Primary amine metabolism in Escherichia coli KTE198
Subsystem of AGORA2 Escherichia coli KTE198, a genome-scale metabolic model of Escherichia coli KTE198, version 2.01. It holds 3 reactions and 4 genes.

reaction | equation | compartment | EC | gene rule | PMID
OPMNHL: Octopamine hydro-lyase (deaminating) | p-Hydroxyphenylethanolamine <=> (4-hydroxyphenyl)acetaldehyde + Ammonium | cytosol | - | WP_001673549.1 or A157_RS22835 | -
FTMAORi: NADH:trimethylamine-N-oxide oxidoreductase, irreversible | FAD + H2O + trimethylamine => FADH2 + H+ + Trimethylamine N-oxide | cytosol | - | A157_RS06140 or A157_RS01325 | -
NTMAORi: NADH:trimethylamine-N-oxide oxidorductase, irreversible | 2 H+ + NADH + Trimethylamine N-oxide => H2O + NAD+ + trimethylamine | cytosol | - | A157_RS06140 or A157_RS01325 | -